glycogen biosynthesis I (from ADP-D-Glucose) in an organism or community that the file does not name
Subsystem of BY (cumbof/muODE), a genome-scale metabolic model of an organism or community that the file does not name. It holds 7 reactions and 2 genes.

1. alpha-D-Glucose 1-phosphate 1,6-phosphomutase (rxn00704_c0), EC 5.4.2.2
   Glucose-1-phosphate <=> D-glucose-6-phosphate  (cytosol)
   Genes: CM170637_1_3411

2. D-Ribose 1,5-phosphomutase (rxn00778_c0), EC 5.4.2.2
   Ribose 1-phosphate <=> ribose-5-phosphate  (cytosol)
   Genes: CM170637_1_3411

3. alpha-D-Hexose 1-phosphate 1,6-phosphomutase (rxn02379_c0), EC 5.4.2.2
   alpha-D-Hexose 1-phosphate <=> alpha-D-Hexose 6-phosphate  (cytosol)
   Genes: CM170637_1_3411

4. 1,4-alpha-glucan branching enzyme (glycogen -> bglycogen) (rxn08605_c0), EC 2.4.1.18
   branching glycogen => Glycogen  (cytosol)
   Genes: CM170637_1_3779

5. 1,4-alpha-glucan branching enzyme (rxn09399_c0), EC 2.4.1.18
   Amylose <=> Glycogen  (cytosol)
   Genes: CM170637_1_3779

6. alpha-D-glucose 1,6-phosphomutase (rxn12204_c0), EC 5.4.2.2
   Glucose-1-phosphate <=> beta-D-Glucose 6-phosphate  (cytosol)
   Genes: CM170637_1_3411

7. D-Ribose 1,5-phosphomutase (rxn15115_c0), EC 5.4.2.2
   Ribose 1-phosphate <=> alpha-D-Ribose 5-phosphate  (cytosol)
   Genes: CM170637_1_3411